# Biosynthesis of various plant secondary metabolites - Klebsiella oxytoca CAV1374
KEGG pathway koc00999
Organism: Klebsiella oxytoca CAV1374 (Prokaryotes > Bacteria > Enterobacteria > Klebsiella)
Genes are placed on KEGG's reference pathway by orthology. The organism may not use every step.
Class: Metabolism > Biosynthesis of other secondary metabolites

Reactions
  L-Methionine => S-Adenosyl-L-methionine. Orthophosphate + Diphosphate + S-Adenosyl-L-methionine <=> ATP + L-Methionine + H2O (R00177, EC 2.5.1.6). Catalysed by S-adenosylmethionine synthetase: AB185_11410.
  cis-beta-D-Glucosyl-2-hydroxycinnamate => cis-2-Hydroxycinnamate. cis-beta-D-Glucosyl-2-hydroxycinnamate + H2O <=> cis-2-Hydroxycinnamate + D-Glucose (R04998, EC 3.2.1.21). Catalysed by beta-glucosidase: AB185_23825, AB185_16375, AB185_18390.
  3-Dehydroshikimate => 3,5-Dehydroshikimate. 3-Dehydroshikimate + NADP+ <=> 3,5-Dehydroshikimate + NADPH + H+ (R12885, EC 1.1.1.25). Catalysed by shikimate dehydrogenase: AB185_09570.
